37734.92 (emmamglass/PATHGENN): Selenocompound metabolism
Organism: Enterococcus casseliflavus
8 reactions and 25 genes.
The model file names no subsystems; reactions are grouped by the subsystem or pathway that their identifiers have in BiGG, VMH, KEGG or MetaCyc, so a group may be only a fragment of its pathway.
Identifiers like gur:Gura_3828 are KEGG genes, often of other species, which seem to stand in for this genome's matching genes.

1. ATP:selenate adenylyltransferase (rxn23129_c), EC 2.7.7.4
   Selenate + ATP <=> PPi + Adenylylselenate  (cytosol)
   Genes: gur:Gura_3828 or ksc:CD178_02331 or pmob:HG718_01310 or fer:FNB15_04195 or bsym:CIT39_26695 or sbj:CF168_16470

2. Hydrogen selenide:NADP+ oxidoreductase (rxn32752_c), EC 1.8.1.-, 1.8.1.9
   Selenite + 3 NADPH + 4 H+ <=> 3 H2O + 3 NADP + Selenide  (cytosol)
   Genes: cov:EKO29_13280 or kan:IMCC3317_37380 or sphz:E3D81_00260 or emt:CPZ25_015905 or tum:CBW65_01530 or ecas:ECBG_00702 or tfa:BW733_11380 or taci:TDSAC_0959

3. Selenide,Water Dikinase (rxn27531_c), EC 2.7.9.3
   H2O + ATP + Selenide <=> Selenophosphate + Phosphate + AMP + H+  (cytosol)
   Genes: mbs:MRBBS_2005

4. Selenocysteine synthase (rxn35492_c), EC 2.9.1.1
   L-Seryl-tRNA(Sec) + Selenophosphate <=> L-Selenocysteinyl-tRNA(Sec) + Phosphate + 2 H+  (cytosol)
   Genes: ecas:ECBG_00587

5. methaneselenol:NADP+ oxidoreductase (rxn16213_c), EC 1.8.1.9
   Methylselenic acid + 2 NADPH + 3 H+ <=> Methaneselenol + 2 H2O + 2 NADP  (cytosol)
   Genes: cov:EKO29_13280 or kan:IMCC3317_37380 or sphz:E3D81_00260 or emt:CPZ25_015905 or tum:CBW65_01530 or ecas:ECBG_00702 or tfa:BW733_11380 or taci:TDSAC_0959

6. O-phosphorylhomoserine phosphate-lyase (adding selenocysteine) (rxn31264_c), EC 2.5.1.48
   O-Phosphorylhomoserine + Selenocysteine <=> Phosphate + Selenocystathionine  (cytosol)
   Genes: ecas:ECBG_00409

7. Selenocystathionine L-homocysteine-lyase (deaminating) (rxn03379_c), EC 4.4.1.8
   Selenocystathionine + H2O <=> Selenohomocysteine + NH3 + Pyruvate  (cytosol)
   Genes: ecas:ECBG_01774 or fpe:Ferpe_0257 or ecas:ECBG_00408 or ega:AL523_12720 or tta:Theth_1508 or ecas:ECBG_00810

8. 5-methyltetrahydropteroyltri-L-glutamate:L-selenohomocysteine Se-methyltransferase (rxn16206_c), EC 2.1.1.13, 2.1.1.14
   5-Methyltetrahydropteroyltri-L-glutamate + Selenohomocysteine <=> Tetrahydropteroyltri-L-glutamate + Selenomethionine  (cytosol)
   Genes: ecas:ECBG_01555 or daa:AKL17_2636